Saturated fatty acid synthesis in an organism or community that the file does not name
Subsystem of Model Exported from COBRA Toolbox (CarolinSchulte/Rlv3481-lifestyles), a genome-scale metabolic model of an organism or community that the file does not name. It holds 34 reactions and 13 genes.

- ATP + Acetyl-CoA + H2CO3 -> ADP + Phosphate + H+ + Malonyl-CoA in the cytosol_0. Acetyl-CoA:carbon-dioxide ligase (ADP-forming) (EC 6.4.1.2), encoded by RL_RS10835 and RL_RS10840 and RL_RS22465 and RL_RS00115. Genes required for growth on minimal and/or complete media
- Malonyl-CoA + ACP -> CoA + Malonyl-acyl-carrierprotein- in the cytosol_0. malonyl-ACP:[acyl-carrier-protein] transferase (EC 2.3.1.39), encoded by RL_RS08075 and RL_RS08085. Genes required for growth on minimal media
- H+ + Octanoyl-ACP + Malonyl-acyl-carrierprotein- -> CO2 + 3-oxodecanoyl-acp + ACP in the cytosol_0. 3-oxodecanoyl-ACP synthase (EC 2.3.1.179), encoded by RL_RS00630 and RL_RS08090. Genes required for growth on minimal media
- NADPH + H+ + 3-oxodecanoyl-acp -> NADP + (R)-3-Hydroxydecanoyl-[acyl-carrier protein] in the cytosol_0. 3-oxydecanoyl-ACP dehydrogenase (EC 1.1.1.100), encoded by RL_RS08080. Gene required for growth on minimal media
- (R)-3-Hydroxydecanoyl-[acyl-carrier protein] -> H2O + (2E)-Decenoyl-[acp] in the cytosol_0. (R)-3-hydroxy-decanoyl-ACP dehydratase (EC 2.3.1.85), encoded by RL_RS11550 and RL_RS00625. Genes required for growth on minimal media
- NADH + H+ + (2E)-Decenoyl-[acp] -> NAD + Decanoyl-ACP in the cytosol_0. trans-dec-2-enoyl-ACP reductase (EC 1.3.1.9), encoded by RL_RS00635. Gene required for growth on minimal media
- H+ + Decanoyl-ACP + Malonyl-acyl-carrierprotein- -> CO2 + 3-oxododecanoyl-acp + ACP in the cytosol_0. 3-oxo-dodecanoyl-ACP synthase (EC 2.3.1.179), encoded by RL_RS00630 and RL_RS08090. Genes required for growth on minimal media
- NADPH + H+ + 3-oxododecanoyl-acp -> NADP + D-3-Hydroxydodecanoyl-[acp] in the cytosol_0. 3-oxo-dodecanoyl-ACP dehydrogenase (EC 1.1.1.100), encoded by RL_RS08080. Gene required for growth on minimal media
- D-3-Hydroxydodecanoyl-[acp] -> H2O + (2E)-Dodecenoyl-[acp] in the cytosol_0. (R)-3-hydroxy-dodecanoyl-ACP dehydratase (EC 2.3.1.85), encoded by RL_RS11550 and RL_RS00625. Genes required for growth on minimal media
- NADH + H+ + (2E)-Dodecenoyl-[acp] -> NAD + Dodecanoyl-ACP in the cytosol_0. trans-dodec-2-enoyl-ACP reductase (EC 1.3.1.9), encoded by RL_RS00635. Gene required for growth on minimal media
- H+ + Dodecanoyl-ACP + Malonyl-acyl-carrierprotein- -> CO2 + 3-oxotetradecanoyl-acp + ACP in the cytosol_0. 3-oxo-tetradecanoyl-ACP synthase (EC 2.3.1.179), encoded by RL_RS00630 and RL_RS08090. Genes required for growth on minimal media
- NADPH + H+ + 3-oxotetradecanoyl-acp -> NADP + HMA in the cytosol_0. 3-oxo-tetradecanoyl-ACP dehydrogenase (EC 1.1.1.100), encoded by RL_RS08080. Gene required for growth on minimal media
- HMA -> H2O + (2E)-Tetradecenoyl-[acp] in the cytosol_0. (R)-3-hydroxy-tetradecanoyl-ACP dehydratase (EC 2.3.1.85), encoded by RL_RS11550 and RL_RS00625. Genes required for growth on minimal media
- NADH + H+ + (2E)-Tetradecenoyl-[acp] -> NAD + Myristoyl-ACP in the cytosol_0. trans-tetradec-2-enoyl-ACP reductase (EC 1.3.1.9), encoded by RL_RS00635. Gene required for growth on minimal media
- H+ + Myristoyl-ACP + Malonyl-acyl-carrierprotein- -> CO2 + 3-oxohexadecanoyl-acp + ACP in the cytosol_0. 3-oxohexadecanoyl-ACP synthase (EC 2.3.1.179), encoded by RL_RS00630 and RL_RS08090. Genes required for growth on minimal media
- NADPH + H+ + 3-oxohexadecanoyl-acp -> NADP + R-3-hydroxypalmitoyl-acyl-carrierprotein- in the cytosol_0. 3-oxohexadecanoyl-ACP dehydrogenase (EC 1.1.1.100), encoded by RL_RS08080. Gene required for growth on minimal media
- R-3-hydroxypalmitoyl-acyl-carrierprotein- -> H2O + (2E)-Hexadecenoyl-[acp] in the cytosol_0. (R)-3-hydroxy-hexadecanoyl-ACP dehydratase (EC 2.3.1.85), encoded by RL_RS11550 and RL_RS00625. Genes required for growth on minimal media
- NADH + H+ + (2E)-Hexadecenoyl-[acp] -> NAD + hexadecanoyl-acp in the cytosol_0. trans-hexadec-2-enoyl-ACP reductase (EC 1.3.1.9), encoded by RL_RS00635. Gene required for growth on minimal media
- H+ + hexadecanoyl-acp + Malonyl-acyl-carrierprotein- -> CO2 + ACP + 3-Oxooctodecanoyl-ACP in the cytosol_0. 3-oxooctadecanoyl-ACP synthase (EC 2.3.1.0), encoded by RL_RS00630 and RL_RS08090. Genes required for growth on minimal media
- NADPH + H+ + 3-Oxooctodecanoyl-ACP -> NADP + 3-Hydroxyoctodecanoyl-ACP in the cytosol_0. 3-oxooctadecanoyl-ACP dehydrogenase (EC 1.1.1.0), encoded by RL_RS08080. Gene required for growth on minimal media
- 3-Hydroxyoctodecanoyl-ACP -> H2O + trans-Octodec-2-enoyl-ACP in the cytosol_0. (R)-3-hydroxy-octadecanoyl-ACP dehydratase (EC 4.2.1.0), encoded by RL_RS11550 and RL_RS00625. Genes required for growth on minimal media
- NADH + H+ + trans-Octodec-2-enoyl-ACP -> NAD + Octadecanoyl-ACP in the cytosol_0. trans-octadec-2-enoyl-ACP reductase (EC 1.3.1.0), encoded by RL_RS00635. Gene required for growth on minimal media
- H+ + Butyryl-ACP + Malonyl-acyl-carrierprotein- -> CO2 + 3-Oxohexanoyl-[acp] + ACP in the cytosol_0. 3-oxohexanoyl-ACP synthase (EC 2.3.1.179), encoded by RL_RS00630 and RL_RS08090. Genes required for growth on minimal media
- NADPH + H+ + 3-Oxohexanoyl-[acp] -> NADP + D-3-Hydroxyhexanoyl-[acp] in the cytosol_0. 3-oxohexanoyl-ACP dehydrogenase (EC 1.1.1.100), encoded by RL_RS08080. Gene required for growth on minimal media
- D-3-Hydroxyhexanoyl-[acp] -> H2O + (2E)-Hexenoyl-[acp] in the cytosol_0. (R)-3-hydroxy-hexanoyl-ACP dehydratase (EC 2.3.1.85), encoded by RL_RS11550 and RL_RS00625. Genes required for growth on minimal media
- NADH + H+ + (2E)-Hexenoyl-[acp] -> NAD + Hexanoyl-ACP in the cytosol_0. trans-hex-2-enoyl-ACP reductase (EC 1.3.1.9), encoded by RL_RS00635. Gene required for growth on minimal media
- H+ + Hexanoyl-ACP + Malonyl-acyl-carrierprotein- -> CO2 + 3-oxooctanoyl-acp + ACP in the cytosol_0. 3-oxooctanoyl-ACP synthase (EC 2.3.1.179), encoded by RL_RS00630 and RL_RS08090. Genes required for growth on minimal media
- NADPH + H+ + 3-oxooctanoyl-acp -> NADP + (R)-3-Hydroxyoctanoyl-[acyl-carrier protein] in the cytosol_0. 3-oxooctanoyl-ACP dehydrogenase (EC 1.1.1.100), encoded by RL_RS08080. Gene required for growth on minimal media
- (R)-3-Hydroxyoctanoyl-[acyl-carrier protein] -> H2O + (2E)-Octenoyl-[acp] in the cytosol_0. (R)-3-hydroxy-octanoyl-ACP dehydratase (EC 2.3.1.85), encoded by RL_RS11550 and RL_RS00625. Genes required for growth on minimal media
- NADH + H+ + (2E)-Octenoyl-[acp] -> NAD + Octanoyl-ACP in the cytosol_0. trans-oct-2-enoyl-ACP reductase (EC 1.3.1.9), encoded by RL_RS00635. Gene required for growth on minimal media
- Acetyl-CoA + H+ + Malonyl-acyl-carrierprotein- -> CoA + CO2 + Acetoacetyl-ACP in the cytosol_0. acetoacetyl-ACP synthase (EC 2.3.1.180), encoded by RL_RS08495. Gene required for growth on minimal media
- NADPH + H+ + Acetoacetyl-ACP -> NADP + (R)-3-Hydroxybutanoyl-[acyl-carrier protein] in the cytosol_0. acetoacetyl-ACP dehydrogenase (EC 1.1.1.100), encoded by RL_RS08080. Gene required for growth on minimal media
- (R)-3-Hydroxybutanoyl-[acyl-carrier protein] -> H2O + But-2-enoyl-[acyl-carrier protein] in the cytosol_0. (R)-3-hydroxy-butanoyl-ACP dehydratase (EC 4.2.1.58), encoded by RL_RS11550. Gene required for growth on minimal media
- NADH + H+ + But-2-enoyl-[acyl-carrier protein] -> NAD + Butyryl-ACP in the cytosol_0. but-2-enoyl-ACP reductase (EC 1.3.1.9), encoded by RL_RS00635. Gene required for growth on minimal media

Genes: RL_RS10835, RL_RS10840, RL_RS22465, RL_RS00115, RL_RS00635, RL_RS11550, RL_RS00625, RL_RS08080, RL_RS00630, RL_RS08090, RL_RS08075, RL_RS08085, RL_RS08495